fatty acid beta-oxidation II (peroxisome) in an organism or community that the file does not name
Subsystem of L_lactis_NZ9000 (DriesClose/Validation-PaRMMoSaHN), a genome-scale metabolic model of an organism or community that the file does not name. It holds 20 reactions and 2 genes.

reaction | equation | compartment | EC | gene rule | PMID
rxn00598_c0: Succinyl-CoA:acetyl-CoA C-acyltransferase | CoA + 3-Oxoadipyl-CoA -> Acetyl-CoA + Succinyl-CoA | cytosol | 2.3.1.9, 2.3.1.16 | KDHFCO_04870 | -
rxn00676_c0: acetyl-CoA:propanoyl-CoA 2-C-acetyltransferase | Acetyl-CoA + Propionyl-CoA <-> CoA + 2-Methylacetoacetyl-CoA | cytosol | 2.3.1.9, 2.3.1.16 | KDHFCO_04870 | -
rxn00874_c0: butanoyl-CoA:acetyl-CoA C-butanoyltransferase | Acetyl-CoA + Butyryl-CoA <-> CoA + 3-Oxohexanoyl-CoA | cytosol | 2.3.1.9, 2.3.1.16 | KDHFCO_04870 | -
rxn02680_c0: Octanoyl-CoA:acetyl-CoA C-acyltransferase | Acetyl-CoA + Octanoyl-CoA <-> CoA + 3-Oxodecanoyl-CoA | cytosol | 2.3.1.9, 2.3.1.16 | KDHFCO_04870 | -
rxn02804_c0: myristoyl-CoA:acetylCoA C-myristoyltransferase | Acetyl-CoA + Myristoyl-CoA <-> CoA + 3-Oxopalmitoyl-CoA | cytosol | 2.3.1.9, 2.3.1.16 | KDHFCO_04870 | -
rxn03243_c0: Decanoyl-CoA:acetyl-CoA C-acyltransferase | Acetyl-CoA + Decanoyl-CoA <-> CoA + 3-Oxododecanoyl-CoA | cytosol | 2.3.1.9, 2.3.1.16 | KDHFCO_04870 | -
rxn03248_c0: Hexanoyl-CoA:acetyl-CoA C-acyltransferase | Acetyl-CoA + Hexanoyl-CoA <-> CoA + 3-Oxooctanoyl-CoA | cytosol | 2.3.1.9, 2.3.1.16 | KDHFCO_04870 | -
rxn03796_c0: rxn03796 | CoA + Benzoyl acetyl-CoA <-> H+ + Acetyl-CoA + Benzoyl-CoA | cytosol | 2.3.1.9, 2.3.1.16 | KDHFCO_04870 | -
rxn05831_c0: Acyl-CoA:acetyl-CoA C-acyltransferase | Acetyl-CoA + Acyl-CoA <-> CoA + 3-Oxoacyl-CoA | cytosol | 2.3.1.9, 2.3.1.16 | KDHFCO_04870 | -
rxn06510_c0: Lauroyl-CoA:acetyl-CoA C-acyltransferase | Acetyl-CoA + Lauroyl-CoA <-> CoA + 3-Oxotetradecanoyl-CoA | cytosol | 2.3.1.9, 2.3.1.16 | KDHFCO_04870 | -
rxn07681_c0: rxn07681 | Acetyl-CoA + OPC6-CoA <-> CoA + 3-Oxo-OPC8-CoA | cytosol | 2.3.1.9, 2.3.1.16 | KDHFCO_04870 | -
rxn07685_c0: rxn07685 | Acetyl-CoA + OPC4-CoA <-> CoA + 3-Oxo-OPC6-CoA | cytosol | 2.3.1.9, 2.3.1.16 | KDHFCO_04870 | -
rxn07689_c0: rxn07689 | Acetyl-CoA + (+)-7-Isojasmonic acid CoA <-> CoA + 3-Oxo-OPC4-CoA | cytosol | 2.3.1.9, 2.3.1.16 | KDHFCO_04870 | -
rxn07727_c0: rxn07727 | Acetyl-CoA + (4Z,7Z,10Z,13Z,16Z,19Z)-Docosahexaenoyl-CoA <-> CoA + (6Z,9Z,12Z,15Z,18Z,21Z)-3-Oxotetracosahexa-6,9,12,15,18,21-enoyl-CoA | cytosol | 2.3.1.9, 2.3.1.16 | KDHFCO_04870 | -
rxn07743_c0: rxn07743 | Acetyl-CoA + (4Z,7Z,10Z,13Z,16Z)-Docosapentaenoyl-CoA <-> CoA + (6Z,9Z,12Z,15Z,18Z)-3-Oxotetracosapenta-6,9,12,15,18-enoyl-CoA | cytosol | 2.3.1.9, 2.3.1.16 | KDHFCO_04870 | -
rxn07880_c0: 7-methyl-3-oxo-6-octenoyl-CoA:acetyl-CoA C-acyltransferase | CoA + 7-Methyl-3-oxo-6-octenoyl-CoA <-> Acetyl-CoA + 5-Methylhex-4-enoyl-CoA | cytosol | 2.3.1.9, 2.3.1.16 | KDHFCO_04870 | -
rxn07884_c0: 3-methylcrotonyl-CoA:acetyl-CoA C-acyltransferase | CoA + 5-Methyl-3-oxo-4-hexenoyl-CoA <-> H+ + Acetyl-CoA + Dimethylacryloyl-CoA | cytosol | 2.3.1.9, 2.3.1.16 | KDHFCO_04870 | -
rxn03288_c0: acetyl-CoA C-acyltransferase, putative / 3-ketoacyl-CoA thiolase, putative | CoA + 3alpha,7alpha-Dihydroxy-5beta-24-oxocholestanoyl-CoA -> Propionyl-CoA + Chenodeoxyglycocholoyl-CoA | cytosol | 2.3.1.9, 2.3.1.16 | KDHFCO_04870 | -
rxn08767_c0: 3-ketoacyl-CoA thiolase | CoA + 3-Oxostearoyl-CoA -> H+ + Acetyl-CoA + Palmitoyl-CoA | cytosol | 2.3.1.9, 2.3.1.16 | KDHFCO_04870 | -
rxn15510_c0: 3-Hydroxy-2-methylpropanoate:NAD+ oxidoreductase | NAD + (2R)-3-hydroxy-2-methylpropanoate <-> H+ + NADH + (2S)-2-methyl-3-oxopropanoate | cytosol | 1.1.1.31 | KDHFCO_12975 | -

Genes: KDHFCO_04870, KDHFCO_12975